Citric acid cycle in Escherichia coli P0299438 6
Subsystem of AGORA2 Escherichia coli P0299438 6, a genome-scale metabolic model of Escherichia coli P0299438 6, version 2.01. It holds 25 reactions and 32 genes.

1. aconitase (half-reaction A, Citrate hydro-lyase) (ACONTa), EC 4.2.1.3
   Citrate <-> cis-Aconitate + H2O  (cytosol)
   Genes: ECP02994386_RS00595 or (ECP02994386_RS07400 and ECP02994386_RS07400)

2. aconitase (half-reaction B, Isocitrate hydro-lyase) (ACONTb), EC 4.2.1.3
   cis-Aconitate + H2O <-> Isocitrate  (cytosol)
   Genes: ECP02994386_RS00595 or (ECP02994386_RS07400 and ECP02994386_RS07400)

3. isocitrate dehydrogenase NAD irreversible (ICDHxi)
   Isocitrate + NAD+ -> 2-Oxoglutarate + CO2 + NADH  (cytosol)

4. 2-oxoglutarate dehydrogenase (r0163c), EC 1.2.4.2
   2-Oxoglutarate + H+ + Thiamine diphosphate -> 3-Carboxy-1-hydroxypropyl-ThPP + CO2  (cytosol)
   Genes: 1116041.3.113_13.peg or 1116041.3.725_11.peg or 1116041.3.726_12.peg

5. 3-Carboxy-1-hydroxypropyl-ThPP:lipoamide (3CARLPDH), EC 1.2.4.2
   3-Carboxy-1-hydroxypropyl-ThPP + lipoamide <-> S-Succinyldihydrolipoamide + Thiamine diphosphate  (cytosol)
   Genes: 1116041.3.113_13.peg or 1116041.3.725_11.peg or 1116041.3.726_12.peg

6. Isocitrate Dehydrogenase (NADP) (ICDHy), EC 1.1.1.42
   Isocitrate + NADP+ -> 2-Oxoglutarate + CO2 + NADPH  (cytosol)
   Genes: 1116041.3.1283_7.peg

7. Isocitrate lyase (ICL), EC 4.1.3.1
   Isocitrate -> glyoxylate + Succinate  (cytosol)
   Genes: 1116041.3.4372_41.peg

8. succinate dehydrogenase (SUCD1i)
   FAD + Succinate -> FADH2 + Fumarate  (cytosol)

9. fumarate reductase (FRD2), EC 1.3.99.1
   Fumarate + Menaquinol 8 -> Menaquinone 8 + Succinate  (cytosol)
   Genes: 1116041.3.4541_26.peg or 1116041.3.4542_24.peg

10. Malate dehydrogenase (menaquinone 8 as acceptor) (MDH3), EC 1.1.5.4
   L-malate + Menaquinone 8 -> Menaquinol 8 + Oxaloacetate  (cytosol)
   Genes: 1116041.3.2389_40.peg

11. Malate Dehydrogenase (MDH), EC 1.1.1.299, 1.1.1.37
   L-malate + NAD+ <-> H+ + NADH + Oxaloacetate  (cytosol)
   Genes: 1116041.3.3565_38.peg or 1116041.3.881_38.peg

12. Oxaloacetate synthase, reversible (OAASr), EC 2.3.3.1, 2.3.3.3, 4.1.3.7
   Citrate + CoA + H+ <-> Acetyl-CoA + H2O + Oxaloacetate  (cytosol)
   Genes: 1116041.3.719.peg

13. phosphoenolpyruvate carboxykinase (PPCK), EC 4.1.1.49
   ATP + Oxaloacetate -> ADP + CO2 + Phosphoenolpyruvate  (cytosol)

14. succinate dehydrogenase (irreversible) (menaquinone8) (SUCDimq)
   Menaquinone 8 + Succinate -> Fumarate + Menaquinol 8  (cytosol)
   Genes: 1116041.3.721_29.peg or 1116041.3.722_33.peg

15. fumarate reductase (FRD3), EC 1.3.99.1
   2-Demethylmenaquinol 8 + Fumarate -> 2-Demethylmenaquinone 8 + Succinate  (cytosol)
   Genes: 1116041.3.4541_26.peg or 1116041.3.4542_24.peg

16. succinate dehydrogenase (irreversible) (SUCDi), EC 1.3.5.2
   Ubiquinone-8 + Succinate -> Fumarate + Ubiquinol-8  (cytosol)
   Genes: 1116041.3.721_29.peg or 1116041.3.722_33.peg

17. fumarate reductase (FRD7), EC 1.3.99.1
   Fumarate + Ubiquinol-8 -> Ubiquinone-8 + Succinate  (cytosol)

18. succinyl-CoA synthetase (ADP-forming) (SUCOAS), EC 6.2.1.5
   ATP + CoA + Succinate <-> ADP + phosphate + Succinyl-CoA  (cytosol)
   Genes: 1116041.3.727_21.peg or 1116041.3.728_20.peg

19. succinyl-CoA:enzyme N6-(dihydrolipoyl)lysine S-succinyltransferase, irreversible (r0556ci)
   dihydrolipoamide + Succinyl-CoA -> S-Succinyldihydrolipoamide + CoA  (cytosol)
   Genes: 1116041.3.113_13.peg or 1116041.3.725_11.peg or 1116041.3.726_12.peg

20. Fumarase (FUM), EC 4.2.1.2
   Fumarate + H2O <-> L-malate  (cytosol)
   Genes: 1116041.3.1701_36.peg or 1116041.3.1702_34.peg or 1116041.3.4498_35.peg or 1116041.3.4527_36.peg

21. (S)-Malate:FAD oxidoreductase, irreversible (MALFADOi)
   FAD + L-malate -> FADH2 + Oxaloacetate  (cytosol)
   Genes: ECP02994386_RS12355

22. Malate dehydrogenase (ubiquinone 8 as acceptor) (MDH2), EC 1.1.5.4
   L-malate + Ubiquinone-8 -> Oxaloacetate + Ubiquinol-8  (cytosol)
   Genes: 1116041.3.2389_40.peg

23. malic enzyme (NAD) (ME1), EC 1.1.1.38
   L-malate + NAD+ -> CO2 + NADH + Pyruvate  (cytosol)
   Genes: ECP02994386_RS08335

24. Citrate Lyase (CITL), EC 4.1.3.6
   Citrate -> Acetate + Oxaloacetate  (cytosol)
   Genes: ECP02994386_RS03170 or ECP02994386_RS03165 or ECP02994386_RS03175

25. succinate dehyrdogenase (SUCD4), EC 1.3.99.1
   FADH2 + Ubiquinone-8 <-> FAD + Ubiquinol-8  (cytosol)
   Genes: ((ECP02994386_RS03725 or ECP02994386_RS23290) and (ECP02994386_RS03730 or ECP02994386_RS23285)) or ECP02994386_RS03715 or ECP02994386_RS03720